Cardiolipin Biosynthesis CL(8:0/a-17:0/19:0/i-24:0) (PW371700)

Organism: Homo sapiens
Category: Metabolic

Description:
Cardiolipin (CL) is an important component of the inner mitochondrial membrane where it constitutes about 20% of the total lipid composition. It is essential for the optimal function of numerous enzymes that are involved in mitochondrial energy metabolism (Wikipedia). Cardiolipin biosynthesis occurs mainly in the mitochondria, but there also exists an alternative synthesis route for CDP-diacylglycerol that takes place in the endoplasmic reticulum. This second route may supplement this pathway. All membrane-localized enzymes are coloured dark green in the image. First, dihydroxyacetone phosphate (or glycerone phosphate) from glycolysis is used by the cytosolic enzyme glycerol-3-phosphate dehydrogenase [NAD(+)] to synthesize sn-glycerol 3-phosphate. Second, the mitochondrial outer membrane enzyme glycerol-3-phosphate acyltransferase esterifies an acyl-group to the sn-1 position of sn-glycerol 3-phosphate to form 1-acyl-sn-glycerol 3-phosphate (lysophosphatidic acid or LPA). Third, the enzyme 1-acyl-sn-glycerol-3-phosphate acyltransferase converts LPA into phosphatidic acid (PA or 1,2-diacyl-sn-glycerol 3-phosphate) by esterifying an acyl-group to the sn-2 position of the glycerol backbone. PA is then transferred to the inner mitochondrial membrane to continue cardiolipin synthesis. Fourth, magnesium-dependent phosphatidate cytidylyltransferase catalyzes the conversion of PA into CDP-diacylglycerol. Fifth, CDP-diacylglycerol--glycerol-3-phosphate 3-phosphatidyltransferase synthesizes phosphatidylglycerophosphate (PGP). Sixth, phosphatidylglycerophosphatase and protein-tyrosine phosphatase dephosphorylates PGP to form phosphatidylglycerol (PG). Last, cardiolipin synthase catalyzes the synthesis of cardiolipin by transferring a phosphatidyl group from a second CDP-diacylglycerol to PG. It requires a divalent metal cation cofactor.

Proteins:
Glycerol-3-phosphate dehydrogenase [NAD(+)], cytoplasmic (GPD1, P21695); 1-Acyl-sn-glycerol-3-phosphate acyltransferase epsilon (AGPAT5, Q9NUQ2); Phosphatidate cytidylyltransferase 2 (CDS2, O95674); CDP-diacylglycerol--glycerol-3-phosphate 3-phosphatidyltransferase, mitochondrial (PGS1, Q32NB8); Phosphatidylglycerophosphatase and protein-tyrosine phosphatase 1 (PTPMT1, Q8WUK0); Cardiolipin synthase (CRLS1, Q9UJA2); Glycerol-3-phosphate acyltransferase

Genes in the diagram:
GPAM

Metabolites:
Anteisoheptadecanoyl-CoA; Coenzyme A; Cytidine monophosphate; Cytidine triphosphate; Dihydroxyacetone phosphate; Glycerol 3-phosphate; Hydrogen Ion; LysoPA(8:0/0:0); NAD; NADH; Octanoyl-CoA; PA(8:0/a-17:0); PG(16:0/16:0); Phosphate; Pyrophosphate; Water

Reactions among these elements:
1. Dihydroxyacetone phosphate + NADH => Glycerol 3-phosphate + NAD; catalysed by Glycerol-3-phosphate dehydrogenase [NAD(+)], cytoplasmic (GPD1)
2. Octanoyl-CoA + Glycerol 3-phosphate => Coenzyme A + LysoPA(8:0/0:0); catalysed by Glycerol-3-phosphate acyltransferase (GPAM)
3. LysoPA(8:0/0:0) + Anteisoheptadecanoyl-CoA => Coenzyme A + PA(8:0/a-17:0); catalysed by 1-Acyl-sn-glycerol-3-phosphate acyltransferase epsilon

References:
PMID 16678169, PMID 21173190, PMID 22409430, PMID 18238778